One subsystem of 16bestgem Phaeodactylum tricornutum, a genome-scale metabolic model of Phaeodactylum tricornutum: 6 reactions and 23 genes.

reaction | equation | compartment | EC | gene rule | PMID
(R)-Mevalonate:NADP+ oxidoreductase (CoA acylating) | 2 NADP+ + CoA + (R)-mevalonate <-> 2 H+ + 2 NADPH + (S)-3-hydroxy-3-methylglutaryl-CoA | cytosol | - | PHATRDRAFT_16870 | -
(S)-3-Hydroxy-3-methylglutaryl-CoA acetoacetyl-CoA-lyase | acetoacetyl-CoA + H2O + acetyl-CoA <-> H+ + CoA + (S)-3-hydroxy-3-methylglutaryl-CoA | cytosol | - | (PHATRDRAFT_38977) or (PHATRDRAFT_16649) or (PHATRDRAFT_45618) or (PHATRDRAFT_44708) or (PHATRDRAFT_16649 and PHATRDRAFT_38977) | -
beta-ketoacyl-CoA thiolase | 2 acetyl-CoA <-> acetoacetyl-CoA + CoA | cytosol | - | (PHATR_28068) or (PHATRDRAFT_35240) or (PHATRDRAFT_45947) or (PHATRDRAFT_41969) or (PHATRDRAFT_47942) or (PHATRDRAFT_23913) or (PHATRDRAFT_30067) | -
ATP:(R)-5-diphosphomevalonate carboxy-lyase (dehydrating) | (R)-mevalonate diphosphate + ATP -> 3-methylbut-3-en-1-yl diphosphate + CO2 + ADP + phosphate | cytosol | - | (PHATRDRAFT_bd1325) or (PHATRDRAFT_49160 and PHATRDRAFT_49589 and PHATRDRAFT_37861 and PHATRDRAFT_48333 and PHATRDRAFT_45249) | -
Isopentenyl-diphosphate delta3-delta2-isomerase | 3-methylbut-3-en-1-yl diphosphate <-> prenyl diphosphate | cytosol | - | (PHATRDRAFT_12533 and PHATRDRAFT_12972) or (PHATRDRAFT_12533 and PHATRDRAFT_12972 and PHATRDRAFT_13160) or (PHATRDRAFT_12533) or (PHATRDRAFT_12972) | -
mevalonate kinase | (R)-mevalonate + ATP <-> H+ + (R)-5-phosphomevalonate + ADP | cytosol | - | (PHATRDRAFT_53929) or (PHATRDRAFT_30667) | -

Subsystem: mevalonate pathway I